mergedModel (LewisLabUCSD/celegans_reconciliation): coenzyme A biosynthesis
Organism: Caenorhabditis elegans
5 reactions and 6 genes.

1. Pantothenate kinase, EC 2.7.1.33
   (R)-pantothenate + ATP → D-4-Phosphopantothenate + 2 H+ + ADP  (cytosol)
   Genes: pnk-1 or pnk-4
   Note: Synonyms: Pantothenic acid kinase
proteins: C42D8.3
citations:

2. Phosphopantothenate--cysteine ligase, EC 6.3.2.5
   D-4-Phosphopantothenate + L-cysteine + CTP ⇌ N-((R)-4-Phosphopantothenoyl)-L-cysteine + Diphosphate + H+ + CMP  (cytosol)
   Genes: Y71H2AM.6
   Note: Synonyms: Phosphopantothenoylcysteine synthetase
proteins: MONOMER909-3096
citations:

3. Phosphopantothenoylcysteine decarboxylase, EC 4.1.1.36
   N-((R)-4-Phosphopantothenoyl)-L-cysteine + H+ ⇌ CO2 + Pantetheine 4-phosphate  (cytosol)
   Genes: ppcd-1
   Note: Synonyms: none
proteins: F25H9.6
citations:

4. Pantetheine-phosphate adenylyltransferase
   Pantetheine 4-phosphate + ATP → Diphosphate + Dephospho-CoA  (cytosol)
   Genes: Y65B4A.8
   Note: Synonyms: PPAT, Phosphopantetheine adenylyltransferase, Dephospho-CoA diphosphorylase, Dephospho-CoA pyrophosphorylase
proteins: Y65B4A.8
citations:

5. Dephospho-CoA kinase, EC 2.7.1.24
   ATP + Dephospho-CoA → 2 H+ + ADP + Coenzyme A  (cytosol)
   Genes: (Y65B4A.8) or (T05G5.5)
   Note: Synonyms: none
proteins: Y65B4A.8, T05G5.5
citations:

Genes: Y65B4A.8, T05G5.5, Y71H2AM.6, pnk-1, pnk-4, ppcd-1